Pathway: Biotin metabolism - Alteromonas mediterranea DE1
KEGG pathway amaa00780
Organism: Alteromonas mediterranea DE1 (Prokaryotes > Bacteria > other Gammaproteobacteria > Alteromonas)
Projected from a reference pathway through KEGG orthologs, so not all of it need apply to this organism.
Class: Metabolism > Metabolism of cofactors and vitamins

[Biotin biosynthesis, pimeloyl-ACP/CoA => biotin (module M00123, complete in this genome)]
Step 1: Pimeloyl-[acyl-carrier protein] => 8-Amino-7-oxononanoate. Pimeloyl-[acyl-carrier protein] + L-Alanine <=> 8-Amino-7-oxononanoate + Acyl-carrier protein + CO2 (R10124, EC 2.3.1.47). Catalysed by 8-amino-7-oxononanoate synthase: amad1_07175.
Step 2: New starting compound: Pimeloyl-CoA => 8-Amino-7-oxononanoate. Pimeloyl-CoA + L-Alanine <=> 8-Amino-7-oxononanoate + CoA + CO2 (R03210, EC 2.3.1.47). Catalysed by 8-amino-7-oxononanoate synthase: amad1_07175.
Step 3: 8-Amino-7-oxononanoate => 7,8-Diaminononanoate. S-Adenosyl-L-methionine + 8-Amino-7-oxononanoate <=> S-Adenosyl-4-methylthio-2-oxobutanoate + 7,8-Diaminononanoate (R03231, EC 2.6.1.62). Catalysed by adenosylmethionine---8-amino-7-oxononanoate aminotransferase: amad1_07165.
Step 4: 7,8-Diaminononanoate => Dethiobiotin. ATP + 7,8-Diaminononanoate + CO2 <=> ADP + Orthophosphate + Dethiobiotin (R03182, EC 6.3.3.3). Catalysed by dethiobiotin synthetase: amad1_07185.
Step 5: Dethiobiotin => Biotin. Dethiobiotin + Sulfur donor + 2 S-Adenosyl-L-methionine + 2 e- + 2 H+ <=> Biotin + 2 L-Methionine + 2 5'-Deoxyadenosine (R01078, EC 2.8.1.6). Catalysed by biotin synthase: amad1_07170.

[Pimeloyl-ACP biosynthesis, BioC-BioH pathway, malonyl-ACP => pimeloyl-ACP (module M00572, partly present)]
Step 1: Malonyl-[acyl-carrier protein] => Malonyl-[acp] methyl ester. S-Adenosyl-L-methionine + Malonyl-[acyl-carrier protein] <=> S-Adenosyl-L-homocysteine + Malonyl-[acp] methyl ester (R09543, EC 2.1.1.197). Catalysed by malonyl-CoA O-methyltransferase: amad1_07180.
Step 2: Malonyl-[acp] methyl ester => 3-Ketoglutaryl-[acp] methyl ester. Malonyl-[acp] methyl ester + Malonyl-[acyl-carrier protein] <=> 3-Ketoglutaryl-[acp] methyl ester + CO2 + Acyl-carrier protein (R10115, EC 2.3.1.179, 2.3.1.41). Catalysed by 3-oxoacyl-[acyl-carrier-protein] synthase I: amad1_12705; 3-oxoacyl-[acyl-carrier-protein] synthase II: amad1_09110.
Step 3: 3-Ketoglutaryl-[acp] methyl ester => 3-Hydroxyglutaryl-[acp] methyl ester. 3-Ketoglutaryl-[acp] methyl ester + NADPH + H+ <=> 3-Hydroxyglutaryl-[acp] methyl ester + NADP+ (R10116, EC 1.1.1.100). Catalysed by 3-oxoacyl-[acyl-carrier protein] reductase: amad1_05180, amad1_09100.
Step 4: 3-Hydroxyglutaryl-[acp] methyl ester => Enoylglutaryl-[acp] methyl ester. 3-Hydroxyglutaryl-[acp] methyl ester <=> Enoylglutaryl-[acp] methyl ester + H2O (R10117, EC 4.2.1.59). Catalysed by 3-hydroxyacyl-[acyl-carrier-protein] dehydratase: fabZ (amad1_04880).
Step 5: Enoylglutaryl-[acp] methyl ester => Glutaryl-[acp] methyl ester. Reaction R10118. No gene is listed for this step.
Step 6: Glutaryl-[acp] methyl ester => 3-Ketopimeloyl-[acp] methyl ester. Glutaryl-[acp] methyl ester + Malonyl-[acyl-carrier protein] <=> 3-Ketopimeloyl-[acp] methyl ester + CO2 + Acyl-carrier protein (R10119, EC 2.3.1.179, 2.3.1.41). Catalysed by 3-oxoacyl-[acyl-carrier-protein] synthase I: amad1_12705; 3-oxoacyl-[acyl-carrier-protein] synthase II: amad1_09110.
Step 7: 3-Ketopimeloyl-[acp] methyl ester => 3-Hydroxypimeloyl-[acp] methyl ester. 3-Ketopimeloyl-[acp] methyl ester + NADPH + H+ <=> 3-Hydroxypimeloyl-[acp] methyl ester + NADP+ (R10120, EC 1.1.1.100). Catalysed by 3-oxoacyl-[acyl-carrier protein] reductase: amad1_05180, amad1_09100.
Step 8: 3-Hydroxypimeloyl-[acp] methyl ester => Enoylpimeloyl-[acp] methyl ester. 3-Hydroxypimeloyl-[acp] methyl ester <=> Enoylpimeloyl-[acp] methyl ester + H2O (R10121, EC 4.2.1.59). Catalysed by 3-hydroxyacyl-[acyl-carrier-protein] dehydratase: fabZ.
Step 9: Enoylpimeloyl-[acp] methyl ester => Pimeloyl-[acyl-carrier protein] methyl ester. Reaction R10122. No gene is listed for this step.
Step 10: Pimeloyl-[acyl-carrier protein] methyl ester => Pimeloyl-[acyl-carrier protein]. Pimeloyl-[acyl-carrier protein] methyl ester + H2O <=> Pimeloyl-[acyl-carrier protein] + Methanol (R09725, EC 3.1.1.85). Catalysed by pimeloyl-[acyl-carrier protein] methyl ester esterase: amad1_19840.

[Further reactions]
* 8-Amino-7-(carboxyamino)nonanoate => Dethiobiotin. 8-Amino-7-(carboxyamino)nonanoate + ATP <=> Dethiobiotin + ADP + Orthophosphate (R12934, EC 6.3.3.3). Catalysed by dethiobiotin synthetase: amad1_07185.
* Biotin => Biotinyl-5'-AMP. ATP + Biotin <=> Diphosphate + Biotinyl-5'-AMP (R01074, EC 6.3.4.15). Catalysed by BirA family transcriptional regulator, biotin operon repressor / biotin---[acetyl-CoA-carboxylase] ligase: amad1_17575.
* Biotinyl-5'-AMP => Holo-[carboxylase]. Biotinyl-5'-AMP + Apo-[carboxylase] <=> AMP + Holo-[carboxylase] (R05145, EC 6.3.4.15). Catalysed by BirA family transcriptional regulator, biotin operon repressor / biotin---[acetyl-CoA-carboxylase] ligase: amad1_17575.

[Modules complete in this genome]
* Biotin biosynthesis, pimeloyl-ACP/CoA => biotin (M00123)
